35814.53 (emmamglass/ProbioticsAndWomensHealth): Monoterpenoid biosynthesis
Organism: Bordetella holmesii
3 reactions and 1 gene.
The model file names no subsystems; reactions are grouped by the subsystem or pathway that their identifiers have in BiGG, VMH, KEGG or MetaCyc, so a group may be only a fragment of its pathway.

1. (-)-Limonene,NADPH:oxygen oxidoreductase (6-hydroxylating), EC 1.14.13.48
   NADPH + O2 + H+ + Limonene -> (-)-trans-Carveol + H2O + NADP  (cytosol)
   Genes: ag:AAC25032

2. Carveol Dehydrogenase, EC 1.1.1.243
   NADP + (-)-trans-Carveol <-> Carvol + NADPH + H+  (cytosol)
   Genes: ag:AAC25032

3. (-)-Limonene,NADPH:oxygen oxidoreductase (7-hydroxylating), EC 1.14.13.49
   NADPH + O2 + H+ + Limonene -> Perillyl alcohol + H2O + NADP  (cytosol)
   Genes: ag:AAC25032